A KEGG organism pathway
Organism: Bartonella apis (Prokaryotes > Bacteria > Alphaproteobacteria > Bartonella)
Derived from the reference map by orthology, which does not show that the pathway is active here.

## Reactions
  Hydrogen sulfide => L-Cysteine. O-Acetyl-L-serine + Hydrogen sulfide <=> L-Cysteine + Acetate (R00897, EC 2.5.1.47). Catalysed by cysteine synthase: BBC0122_000270, BBC0122_019890.

The pathway described above: Sulfur cycle - Bartonella apis
KEGG pathway bapi01320
Class: Pathway map

Sulfur is one of the six most common chemical elements CHNOPS that constitute living organisms. This map shows a biogeochemical cycle of sulfur compounds and how different microorganisms are responsible for chemical transformations under different environments including atmospheric, hydrospheric and lithospheric environments. Details of chemical reactions and responsible enzymes are shown in map00920 for Sulfur metabolism. Here chemical transformations are represented by KEGG modules, including sulfur reduction from elemental sulfur to hydrogen sulfide by sulfur-reducing bacteria and archaea, sulfide oxidation from hydrogen sulfide to elemental sulfur by sulfur-oxidizing phototrophs, sulfur oxidataion from thiosulfate to sulfate by sulfur-oxidizing chemotrophs, dissimilatory sulfate reduction by sulfate-reducing bacteria and archaea, and assimilatory sulfate reduction by both prokaryotes and eukaryotes excluding animals.

## Modules complete in this genome
  Cysteine biosynthesis, serine => cysteine (M00021)
